AGORA2 Escherichia coli CB7326: Naphthalene degradation
Organism: Escherichia coli CB7326
5 reactions and 3 genes.

1. salicylate,NADH:oxygen oxidoreductase (HSNOOX), EC 1.14.13.1
   4-Hydroxymethylsalicylate + 2 H+ + NADH + O2 -> 4-Hydroxymethylcatechol + CO2 + H2O + NAD+  (cytosol)
   Genes: WP_000170147.1
   MetaNetX MNXR74932

2. salicylate,NADH:oxygen oxidoreductase (MCREAOOX), EC 1.14.13.1
   2 H+ + m-Cresotic acid + NADH + O2 -> 4-Methylcatechol + CO2 + H2O + NAD+  (cytosol)
   Genes: WP_000170147.1
   MetaNetX MNXR60327

3. Spore photoproduct lyase (EC 4.1.99.-) (NP2MSUCCS)
   2-Methylnaphthalene + Fumarate -> Naphthyl-2-methyl-succinic acid  (cytosol)
   Genes: WP_001076997.1
   MetaNetX MNXR74911

4. Acetyl-CoA:acetoacetyl-CoA transferase, alpha subunit (EC 2.8.3.8) (SNCOAT), EC 2.8.3.-
   Naphthyl-2-methyl-succinic acid + Succinyl-CoA <-> Naphthyl-2-methyl-succinyl-CoA + Succinate  (cytosol)
   Genes: ECCB7326_RS11940 and ECCB7326_RS11940
   MetaNetX MNXR74912

5. salicylate,NADH:oxygen oxidoreductase (SNOOX), EC 1.14.13.1
   3-Methylsalicylate + 2 H+ + NADH + O2 -> 3-Methylcatechol + CO2 + H2O + NAD+  (cytosol)
   Genes: WP_000170147.1
   MetaNetX MNXR60320

Genes: WP_000170147.1, WP_001076997.1, ECCB7326_RS11940